Reactions with no subsystem in Streptococcus pneumoniae (strain Taiwan19F-14) (part 4 of 4)
Subsystem of Path2Models BMID000000141024, a genome-scale metabolic model of Streptococcus pneumoniae (strain Taiwan19F-14). It holds 546 reactions and 334 genes.

416. MNXR37108_i, EC 6.3.2.17
   a tetrahydrofolate-glutamate + ATP + L-glutamate ⇌ a tetrahydrofolate-glutamate + ADP + phosphate  (intracellular)
   Genes: MetaCyc_GI07_331_MONOMER

417. MNXR444_i, EC 4.2.1.3
   H2O + cis-aconitate(3-) ⇌ D-threo-isocitrate(3-)  (intracellular)

418. R09093 (MNXR18591_i)
   (6R)-5,10-methylenetetrahydrofolate + H2O ⇌ formaldehyde + (6S)-5,6,7,8-tetrahydrofolate  (intracellular)

419. MNXR62026_i, EC 2.1.2.9
   (6S)-5,6,7,8-tetrahydrofolate + N-formylmethionyl-tRNA(fMet) ⇌ 10-formyltetrahydrofolate(2-) + L-methionyl-tRNA(fMet)  (intracellular)
   Genes: MetaCyc_GI07_1632_MONOMER

420. MNXR61525_i, EC 2.4.1.129
   undecaprenyldiphosphonato-N-acetyl-(N-acetylglucosaminyl)muramoyl-L-alanyl-gamma-D-glutamyl-L-lysyl-D-alanyl-D-alanine + peptidoglycan ⇌ peptidoglycan + Undecaprenyl diphosphate  (intracellular)
   Genes: MetaCyc_GI07_1952_MONOMER

421. MNXR61699_i, EC 3.2.1.17
   H2O + peptidoglycan ⇌ N-acetyl-D-glucosamine + a peptidoglycan with cleaved N-acetyl-glucosamine  (intracellular)
   Genes: MetaCyc_GI07_1474_MONOMER

422. MNXR62645_i, EC 3.2.1.52
   H2O + beta-D-GlcpNAc-(1->4)-beta-D-GlcpNAc-(1->4)-beta-D-GlcpNAc ⇌ N-acetyl-D-glucosamine + N,N'-diacetylchitobiose  (intracellular)
   Genes: MetaCyc_GI07_95_MONOMER

423. MNXR64195_i, EC 2.7.8.-
   a prenyl-P-P-GlcNAc-ManNAc-P-Gro-(P-Gro)m-(Glc)n + peptidoglycan ⇌ a peptidoglycan-P-GlcNAc-ManNAc-P-Gro-(P-Gro)m(Glc)n + ditrans,octacis-undecaprenyl phosphate  (intracellular)

424. UDP-N-acetyl-D-glucosamine:undecaprenyl-phosphate N-acetyl-D-glucosamine phosphotransferase (MNXR39721_i), EC 2.7.8.33
   UDP-N-acetyl-alpha-D-glucosamine(2-) + ditrans,octacis-undecaprenyl phosphate ⇌ N-acetyl-D-glucosaminyldiphospho-ditrans,octacis-undecaprenol + UMP(2-)  (intracellular)

425. MNXR62269_i, EC 2.7.8.-
   UDP-N-acetylmuramoyl-L-alanyl-D-glutamyl-6-carboxy-L-lysyl-D-alanyl-D-alanine + trans,octacis-decaprenyl phosphate ⇌ N-acetylmuramoyl-pentapeptide-diphospho-decaprenol + UMP(2-)  (intracellular)
   Genes: MetaCyc_GI07_382_MONOMER

426. MNXR62270_i, EC 2.4.1.227
   H(+) + N-acetylglucosamine--N-acetylmuramyl-(pentapeptide) pyrophosphoryl-decaprenol + UDP ⇌ N-acetylmuramoyl-pentapeptide-diphospho-decaprenol + UDP-N-acetyl-alpha-D-glucosamine(2-)  (intracellular)
   Genes: MetaCyc_GI07_702_MONOMER

427. MNXR62354_i, EC 2.4.1.227
   H(+) + N-acetylmuramoyl-L-alanyl-D-glutamyl-L-lysyl-D-alanine-diphosphoundecaprenyl-N-acetylglucosamine + UDP ⇌ N-acetylmuramoyl-L-alanyl-γ-D-glutamyl-L-lysyl- D-alanyl-diphosphoundecaprenol + UDP-N-acetyl-alpha-D-glucosamine(2-)  (intracellular)
   Genes: MetaCyc_GI07_702_MONOMER

428. MNXR37391_i, EC 2.7.8.13
   ditrans,octacis-undecaprenyl phosphate + UDP-N-acetylmuramoyl-L-alanyl-γ-D-glutamyl-L-lysyl-D-alanine ⇌ N-acetylmuramoyl-L-alanyl-γ-D-glutamyl-L-lysyl- D-alanyl-diphosphoundecaprenol + UMP(2-)  (intracellular)
   Genes: MetaCyc_GI07_382_MONOMER

429. MNXR36198_i, EC 2.7.8.13
   UDP-N-acetylmuramoyl-L-alanyl-gamma-D-glutamyl-L-lysyl-D-alanyl-D-alanine(3-) + ditrans,octacis-undecaprenyl phosphate ⇌ undecaprenyldiphosphonato-N-acetylmuramoyl-L-alanyl-D-gamma-glutamyl-L-lysyl-D-alanyl-D-alanine + UMP(2-)  (intracellular)
   Genes: MetaCyc_GI07_382_MONOMER

430. UDP-N-acetyl-D-mannosamine:N-acetyl-beta-D-glucosaminyldiphosphoundecaprenol beta-1,4-N-acetylmannosaminyltransferase (MNXR56891_i), EC 2.4.1.187
   H(+) + UDP + N-acetyl-beta-D-mannosaminyl-(1->4)-N-acetyl-D-glucosaminyl undecaprenyl diphosphate ⇌ N-acetyl-D-glucosaminyldiphospho-ditrans,octacis-undecaprenol + UDP-N-acetyl-alpha-D-mannosamine  (intracellular)
   Genes: MetaCyc_GI07_393_MONOMER

431. MNXR62346_i, EC 3.5.1.104
   H2O + peptidoglycan ⇌ H(+) + a deacetylated peptidoglycan + acetate  (intracellular)
   Genes: MetaCyc_GI07_783_MONOMER

432. MNXR62348_i, EC 3.4.16.4
   a peptidoglycan dimer (meso-diaminopimelate containing) + 2 H2O ⇌ a peptidoglycan with D,D cross-links (meso-diaminopimelate containing) + 2 D-alanine zwitterion + Undecaprenyl diphosphate  (intracellular)
   Genes: MetaCyc_GI07_646_MONOMER

433. UDP-N-acetylmuramoyl-L-alanyl-D-glutamyl-6-carboxy-L-lysyl-D-alanyl-D-alanine carboxypeptidase (MNXR60968_i), EC 3.4.17.8
   D-alanine zwitterion + UDP-N-acetylmuramoyl-L-alanyl-D-glutamyl-meso-2,6-diaminoheptanedioate-D-alanine(4-) ⇌ UDP-N-acetylmuramoyl-L-alanyl-D-glutamyl-6-carboxy-L-lysyl-D-alanyl-D-alanine + H2O  (intracellular)
   Genes: MetaCyc_GI07_646_MONOMER

434. MNXR62358_i, EC 3.4.16.4
   H(+) + a peptidoglycan with D,D cross-link (E. faecium) + 4 D-alanine zwitterion + Undecaprenyl diphosphate ⇌ 2 a peptidoglycan dimer (E. faeciums) + 3 H2O  (intracellular)
   Genes: MetaCyc_GI07_646_MONOMER

435. MNXR62357_i, EC 2.4.1.129
   H(+) + a peptidoglycan dimer (E. faeciums) + Undecaprenyl diphosphate ⇌ 2 N-acetylmuramoyl-L-alanyl-D-isoglutaminyl-N-(β-D-asparaginyl)-L-lysyl-D-alanyl-D-alanine-diphosphoundecaprenyl-N-acetylglucosamine  (intracellular)

436. MNXR62278_i, EC 3.4.16.4
   H(+) + a peptidoglycan with D,D cross-link (S. aureus) + 4 D-alanine zwitterion + Undecaprenyl diphosphate ⇌ 2 a peptidoglycan dimer (S. aureus) + 3 H2O  (intracellular)
   Genes: MetaCyc_GI07_646_MONOMER

437. MNXR35070_i, EC 3.4.17.14
   D-alanine zwitterion + UDP-N-acetylmuramoyl-L-alanyl-γ-D-glutamyl-L-lysyl-D-alanine ⇌ UDP-N-acetylmuramoyl-L-alanyl-gamma-D-glutamyl-L-lysyl-D-alanyl-D-alanine(3-) + H2O  (intracellular)
   Genes: MetaCyc_GI07_646_MONOMER

438. MNXR26369_i, EC 6.3.2.10
   H(+) + UDP-N-acetylmuramoyl-L-alanyl-gamma-D-glutamyl-L-lysyl-D-alanyl-D-alanine(3-) + ADP + phosphate ⇌ ATP + D-alanyl-D-alanine + UDP-N-acetylmuramoyl-L-alanyl-D-gamma-glutamyl-L-lysine(3-)  (intracellular)
   Genes: MetaCyc_GI07_1570_MONOMER

439. MNXR19851_i, EC 3.4.16.4
   D-alanine zwitterion + a N-acetylglucosamine--N-acetylmuramyl-(tetrapeptide) pyrophosphoryl-undecaprenol ⇌ a lipid II + H2O  (intracellular)
   Genes: MetaCyc_GI07_646_MONOMER

440. MNXR62356_i, EC 3.4.16.-
   H(+) + a peptidoglycan tetramer with L,D cross-links (L-lys-D-Asn-L-Lys) + 4 D-alanine zwitterion + Undecaprenyl diphosphate ⇌ 2 a peptidoglycan dimer (tetrapeptide) + 3 H2O  (intracellular)

441. MNXR21182_i
   4 H2O + 2 a peptidoglycan dimer (mycobacteria) ⇌ H(+) + a peptidoglycan with D,D cross-links (mycobacteria) + 4 D-alanine zwitterion + ω, mono-trans,octa-cis-decaprenyl diphosphate  (intracellular)
   Genes: MetaCyc_GI07_407_MONOMER

442. MNXR21372_i, EC 2.4.1.-
   H(+) + ω, mono-trans,octa-cis-decaprenyl diphosphate + a peptidoglycan dimer (mycobacteria) ⇌ 2 N-acetylglucosamine--N-acetylmuramyl-(pentapeptide) pyrophosphoryl-decaprenol  (intracellular)
   Genes: MetaCyc_GI07_407_MONOMER

443. MNXR21181_i
   4 H2O + 2 a peptidoglycan dimer (mycobacteria) ⇌ H(+) + a peptidoglycan with L,D cross-links (mycobacteria) + 4 D-alanine zwitterion + ω, mono-trans,octa-cis-decaprenyl diphosphate  (intracellular)

444. MNXR63920_i, EC 2.4.1.129
   H(+) + a peptidoglycan dimer (meso-diaminopimelate containing) + Undecaprenyl diphosphate ⇌ 2 N-acetylmuramoyl-L-alanyl-D-glutamyl-meso-2,6-diaminopimelyl-D-alanyl-D-alanine-diphosphoundecaprenyl-N-acetylglucosamine  (intracellular)

445. 2-Acetolactate pyruvate-lyase (carboxylating) (MNXR56370_i), EC 2.2.1.6
   pyruvate + 2-Hydroxyethyl-ThPP ⇌ H(+) + 2-acetyllactate + Thiamine diphosphate  (intracellular)
   Genes: SPT_0481 or SPT_0482

446. MNXR57101_i, EC 2.7.6.2
   H(+) + AMP + Thiamine diphosphate ⇌ ATP + thiamine(1+)  (intracellular)
   Genes: MetaCyc_GI07_1907_MONOMER

447. MNXR5047_i, EC 3.1.3.2
   H2O + thiamine(1+) monophosphate(2-) ⇌ thiamine(1+) + phosphate  (intracellular)
   Genes: MetaCyc_GI07_1969_MONOMER

448. MNXR61854_i, EC 4.1.3.3
   pyruvate + N-acetyl-alpha-D-mannosamine ⇌ N-acetylneuraminate  (intracellular)
   Genes: MetaCyc_GI07_1576_MONOMER

449. MNXR61700_i, EC 3.2.1.18
   H2O + a sialyloligosaccharide ⇌ an oligosaccharide + N-acetylneuraminate  (intracellular)
   Genes: MetaCyc_GI07_1591_MONOMER or MetaCyc_GI07_1586_MONOMER

450. MNXR49244_i, EC 1.1.5.-
   pyruvate + an electron-transfer-related quinol ⇌ an electron-transfer-related quinone + (R)-lactate  (intracellular)

451. MNXR61487_i, EC 2.1.1.63
   a DNA containing 6-O-methylguanine + peptidyl-cysteine ⇌ DNA (without 6-O-methylguanine) + a protein-S-methyl-L-cysteine  (intracellular)
   Genes: MetaCyc_GI07_798_MONOMER

452. UDP-galactose:sn-glycerol-3-phosphate 2-alpha-D-galactosyltransferase (MNXR59194_i), EC 2.4.1.137
   H(+) + UDP + 2-(alpha-D-galactosyl)-sn-glycerol 3-phosphate(2-) ⇌ sn-glycerol 3-phosphate(2-) + UDP-alpha-D-galactose  (intracellular)
   Genes: MetaCyc_GI07_392_MONOMER

453. RXN-13805
   hexadecanedioyl-CoA: C37H60N7O19P3S + sn-glycerol 3-phosphate(2-) ⇌ CoA + 1-C16:0-DCA-2-LPA: C19H35O9P  (intracellular)
   Genes: MetaCyc_GI07_75_MONOMER or MetaCyc_GI07_1317_MONOMER

454. MNXR63856_i
   sn-glycerol 1-phosphate(2-) + a diacylglycerol prolipoprotein ⇌ a prolipoprotein + sn-glycerol 3-phosphate(2-)  (intracellular)
   Genes: MetaCyc_GI07_842_MONOMER

455. MNXR61799_i, EC 3.4.23.36
   a prolipoprotein + H2O ⇌ a cleaved lipoprotein signal peptide + lipoprotein  (intracellular)
   Genes: MetaCyc_GI07_1236_MONOMER

456. MNXR62631_i, EC 3.1.1.3
   H2O + a dietary all-trans-retinyl ester ⇌ oleate + all-trans-retinol  (intracellular)
   Genes: MetaCyc_GI07_631_MONOMER

457. MNXR21031_i
   (5-hydroxyindol-3-yl)acetaldehyde + L-cysteine zwitterion ⇌ 5-hydroxyindole thiazolidine carboxylate + H2O  (intracellular)

458. MNXR23192_i
   H(+) + HSO(3)(-) ⇌ HSO(3)(-)  (intracellular)

459. 3-isopropylmalate dehydratase (MNXR6217_i), EC 4.2.1.33
   (2S)-2-isopropylmalate(2-) ⇌ (2R,3S)-3-isopropylmalate(2-)  (intracellular)
   Genes: SPT_0973

460. MNXR9196_i, EC 5.4.99.19
   a 16S rRNA pseudouridine516 ⇌ a 16S rRNA uridine516  (intracellular)
   Genes: MetaCyc_GI07_320_MONOMER or MetaCyc_GI07_695_MONOMER

461. MNXR61838_i, EC 5.99.1.3
   ATP + double-stranded DNA ⇌ a negatively supercoiled DNA + ADP + phosphate  (intracellular)
   Genes: MetaCyc_GI07_985_MONOMER or MetaCyc_GI07_1356_MONOMER

462. MNXR20040_i, EC 5.99.1.2
   a negatively supercoiled DNA ⇌ a relaxed DNA  (intracellular)
   Genes: MetaCyc_GI07_1314_MONOMER or MetaCyc_GI07_1316_MONOMER or MetaCyc_GI07_942_MONOMER

463. MNXR63914_i, EC 3.2.1.-
   alpha-lactose ⇌ beta-(1->6)-galactobiose  (intracellular)
   Genes: MetaCyc_GI07_663_MONOMER

464. MNXR24216_i, EC 3.2.2.20
   3-methyladenine + a DNA containing a purinic site ⇌ a DNA with alkylated adenine + H2O  (intracellular)
   Genes: MetaCyc_GI07_214_MONOMER

465. MNXR24206_i, EC 2.7.7.-
   an insertion sequence element IS30 ⇌ an insertion sequence IS30 with integrated transposon  (intracellular)
   Genes: MetaCyc_GI07_495_MONOMER or MetaCyc_GI07_737_MONOMER or MetaCyc_GI07_738_MONOMER or MetaCyc_GI07_779_MONOMER or MetaCyc_GI07_903_MONOMER or MetaCyc_GI07_1005_MONOMER or MetaCyc_GI07_1079_MONOMER or MetaCyc_GI07_1102_MONOMER or MetaCyc_GI07_1143_MONOMER or MetaCyc_GI07_1144_MONOMER or MetaCyc_GI07_1173_MONOMER or MetaCyc_GI07_1248_MONOMER or MetaCyc_GI07_1249_MONOMER or MetaCyc_GI07_1251_MONOMER or MetaCyc_GI07_1347_MONOMER or MetaCyc_GI07_1353_MONOMER or MetaCyc_GI07_1395_MONOMER or MetaCyc_GI07_1396_MONOMER or MetaCyc_GI07_1397_MONOMER or MetaCyc_GI07_1492_MONOMER or MetaCyc_GI07_1493_MONOMER or MetaCyc_GI07_1494_MONOMER or MetaCyc_GI07_1495_MONOMER or MetaCyc_GI07_1802_MONOMER or MetaCyc_GI07_1877_MONOMER or MetaCyc_GI07_1958_MONOMER or MetaCyc_GI07_2031_MONOMER or MetaCyc_GI07_2036_MONOMER or MetaCyc_GI07_2096_MONOMER or MetaCyc_GI07_2097_MONOMER or MetaCyc_GI07_2110_MONOMER or MetaCyc_GI07_2173_MONOMER or MetaCyc_GI07_2174_MONOMER

466. MNXR63871_i
   ADP + single-stranded DNA + phosphate ⇌ a supercoiled duplex DNA + ATP  (intracellular)
   Genes: MetaCyc_GI07_435_MONOMER or MetaCyc_GI07_1103_MONOMER or MetaCyc_GI07_1360_MONOMER or MetaCyc_GI07_1595_MONOMER or MetaCyc_GI07_2165_MONOMER

467. MNXR62415_i, EC 3.2.1.52
   H2O + an N-acetyl-D-galactosalaminyl-[glycoprotein] ⇌ Polysaccharide + N-acetyl-beta-D-galactosamine  (intracellular)
   Genes: MetaCyc_GI07_95_MONOMER

468. MNXR24138_i, EC 4.2.99.18
   a DNA containing a apyrimidinic site ⇌ a damaged DNA pyrimidine  (intracellular)
   Genes: MetaCyc_GI07_926_MONOMER

469. MNXR61712_i, EC 3.2.1.52
   an N-acetyl-β-D-hexosaminide + H2O ⇌ an N-acetyl-β-D-hexosamine + A  (intracellular)
   Genes: MetaCyc_GI07_95_MONOMER

470. MNXR20028_i, EC 4.2.99.18
   a 3'-terminal unsaturated sugar + a 5'-phosphopolynucleotide ⇌ a DNA containing abasic site  (intracellular)
   Genes: MetaCyc_GI07_926_MONOMER

471. MNXR63918_i, EC 3.1.2.-
   H2O + 3-trans,5-cis-tetradecadienoyl-CoA ⇌ H(+) + CoA + 3-trans,5-cis-tetradecadienoate  (intracellular)

472. MNXR63919_i
   3-trans,5-cis-tetradecadienoyl-CoA ⇌ 2-trans,5-cis-tetradecadienoyl-CoA  (intracellular)

473. MNXR24269_i
   H2O + 2-trans,5-cis-tetradecadienoyl-CoA ⇌ 3-hydroxy-5-cis-tetradecenoyl-CoA  (intracellular)
   Genes: MetaCyc_GI07_448_MONOMER

474. MNXR21744_i, EC 5.4.99.23
   a 23S rRNA pseudouridine1911/1915/1917 ⇌ a 23S rRNA uridine1911/1915/1917  (intracellular)
   Genes: MetaCyc_GI07_1114_MONOMER or MetaCyc_GI07_1953_MONOMER

475. MNXR23438_i
   H2O + 7H-purine ⇌ 2 H(+) + 8-hydroxypurine  (intracellular)

476. MNXR23439_i
   H2O + 8-hydroxypurine ⇌ 6,8-dihydroxypurine  (intracellular)

477. MNXR23436_i
   H2O + hypoxanthine ⇌ 6,8-dihydroxypurine  (intracellular)

478. MNXR63612_i
   H2O + 6,8-dihydroxypurine ⇌ 4 H(+) + urate  (intracellular)

479. MNXR24194_i, EC 5.99.1.-
   a DNA segment ⇌ a DNA segment in reverse orientation  (intracellular)
   Genes: MetaCyc_GI07_1845_MONOMER

480. 1,2-diacyl-sn-glycerol-3-diphosphate phosphohydrolase (MNXR8852_i), EC 3.1.3.81
   H2O + 1,2-diacyl-sn-glycerol 3-diphosphate ⇌ H(+) + a 1,2-diacylglycerol-3-phosphate + phosphate  (intracellular)
   Genes: MetaCyc_GI07_523_MONOMER or MetaCyc_GI07_1815_MONOMER

481. MNXR9199_i, EC 5.4.99.22
   a pseudouridine2605 in 23S rRNA ⇌ a 23S rRNA uridine2605  (intracellular)
   Genes: MetaCyc_GI07_1747_MONOMER

482. MNXR22956_i, EC 4.2.1.17
   a cis-2-enoyl-CoA + H2O ⇌ a (3R)-3-hydroxyacyl-CoA  (intracellular)
   Genes: MetaCyc_GI07_448_MONOMER

483. MNXR22911_i, EC 4.2.1.119
   H2O + a trans-2-enoyl-CoA ⇌ a (3R)-3-hydroxyacyl-CoA  (intracellular)
   Genes: MetaCyc_GI07_448_MONOMER

484. MNXR19567_i, EC 2.7.11.2
   a phosphorylated pyruvate dehydrogenase + ADP ⇌ a pyruvate dehydrogenase + ATP  (intracellular)
   Genes: MetaCyc_GI07_1629_MONOMER

485. MNXR19561_i, EC 2.7.10.1, 2.7.10.2
   H(+) + ADP + a protein-L-tyrosine phosphate ⇌ ATP + a [protein]-L-tyrosine  (intracellular)
   Genes: MetaCyc_GI07_1629_MONOMER or MetaCyc_GI07_391_MONOMER

486. MNXR20666_i, EC 3.1.3.48
   H2O + a protein-L-tyrosine phosphate ⇌ a [protein]-L-tyrosine + phosphate  (intracellular)
   Genes: MetaCyc_GI07_1969_MONOMER or MetaCyc_GI07_389_MONOMER

487. MNXR21330_i, EC 4.2.1.17
   H2O + 4-coumaroyl-CoA ⇌ 3-(4-hydroxyphenyl)-3-hydroxy-propionyl-CoA  (intracellular)
   Genes: MetaCyc_GI07_448_MONOMER

488. MNXR62606_i, EC 3.1.1.29
   H2O + Asn-tRNA(Asn) ⇌ 2 H(+) + L-asparagine zwitterion + tRNA(Asn)  (intracellular)
   Genes: MetaCyc_GI07_39_MONOMER

489. ATP:D-hexose 6-phosphotransferase (MNXR11794_i), EC 2.7.1.1
   H(+) + D-hexose 6-phosphate + ADP ⇌ D-hexose + ATP  (intracellular)
   Genes: MetaCyc_GI07_1575_MONOMER

490. MNXR61873_i, EC 3.1.1.29
   H2O + N-substituted aminoacyl-tRNA ⇌ an N-substituted amino acid + polynucleotide  (intracellular)
   Genes: MetaCyc_GI07_39_MONOMER

491. MNXR63853_i
   polynucleotide ⇌ tRNA containing 5,6-dihydrouridine  (intracellular)
   Genes: MetaCyc_GI07_2148_MONOMER

492. MNXR2316_i, EC 6.3.3.2
   (6R)-5,10-methenyltetrahydrofolate + ADP + phosphate ⇌ (6S)-5-formyltetrahydrofolate(2-) + ATP  (intracellular)
   Genes: MetaCyc_GI07_2050_MONOMER

493. MNXR20333_i, EC 4.2.1.17, 4.2.1.74
   H2O + a trans-2-enoyl-CoA ⇌ a (3S)-3-hydroxyacyl-CoA  (intracellular)
   Genes: MetaCyc_GI07_448_MONOMER

494. MNXR61974_i, EC 2.5.1.18
   H(+) + 2,4-dinitrophenyl-S-glutathione + Cl(-) ⇌ 1-chloro-2,4-dinitrobenzene + glutathione  (intracellular)
   Genes: MetaCyc_GI07_1453_MONOMER

495. MNXR63158_i, EC 2.5.1.18
   glutathione + 4-hydroxynon-2-enal ⇌ 4-hydroxy-2-nonenal-glutathione conjugate  (intracellular)
   Genes: MetaCyc_GI07_1453_MONOMER

496. MNXR20437_i, EC 2.5.1.18
   glutathione + RX ⇌ HX + a glutathione-toxin conjugate  (intracellular)
   Genes: MetaCyc_GI07_1453_MONOMER

497. MNXR61733_i, EC 3.2.1.97
   alpha-D-Galp-(1->3)-D-GalpNAc + a [protein]-L-serine ⇌ a 3-O-β-D-galactosyl-N-acetyl-α-D-galactosaminyl-L-serine-[protein] + H2O  (intracellular)
   Genes: MetaCyc_GI07_406_MONOMER

498. MNXR63637_i, EC 2.6.1.-
   H(+) + an aminated amine donor + vanillin ⇌ vanillylamine + a deaminated amine donor  (intracellular)
   Genes: MetaCyc_GI07_1424_MONOMER

499. MNXR24139_i, EC 3.2.2.23
   an AP(apurinic or apyrimidinic) site created by glycosylic bond cleavage ⇌ a damaged DNA (purine or pyrimidine)  (intracellular)
   Genes: MetaCyc_GI07_1200_MONOMER

500. MNXR63492_i, EC 2.4.1.-
   myo-inositol + D-galactosylononitol ⇌ 1D-4-O-methyl-myo-inositol + galactinol  (intracellular)
   Genes: MetaCyc_GI07_392_MONOMER

501. MNXR56485_i, EC 3.2.1.56
   H2O + 3-D-glucuronosyl-N(2),6-disulfonato-beta-D-glucosamine(3-) ⇌ N,6-O-disulfo-D-glucosamine + D-glucuronate  (intracellular)
   Genes: MetaCyc_GI07_366_MONOMER

502. MNXR24365_i
   H2O + dATP + an oxidized flavodoxin ⇌ ATP + a reduced flavodoxin  (intracellular)
   Genes: MetaCyc_GI07_1384_MONOMER

503. MNXR24366_i
   H2O + dGTP(3-) + an oxidized flavodoxin ⇌ a reduced flavodoxin + GTP  (intracellular)
   Genes: MetaCyc_GI07_1384_MONOMER

504. MNXR24364_i
   H2O + an oxidized flavodoxin + dUTP(3-) ⇌ UTP (3-) + a reduced flavodoxin  (intracellular)
   Genes: MetaCyc_GI07_1384_MONOMER

505. MNXR24363_i
   H2O + dCTP(3-) + an oxidized flavodoxin ⇌ a reduced flavodoxin + CTP(3-)  (intracellular)
   Genes: MetaCyc_GI07_1384_MONOMER

506. MNXR49336_i, EC 5.2.1.8
   peptidylproline (ω = 180) ⇌ peptidylproline (ω = 0)  (intracellular)
   Genes: MetaCyc_GI07_773_MONOMER or MetaCyc_GI07_1437_MONOMER or MetaCyc_GI07_434_MONOMER or MetaCyc_GI07_1189_MONOMER

507. MNXR61981_i, EC 4.2.2.1
   hyaluronate ⇌ 4-deoxy-beta-D-gluc-4-enuronosyl-(1->3)-N-acetyl-D-galactosamine  (intracellular)
   Genes: MetaCyc_GI07_359_MONOMER

508. MNXR20792_i
   (S)-4,5-dihydroxypentane-2,3-dione ⇌ (2S,4S)-2-methyl-2,4-dihydroxydihydrofuran-3-one  (intracellular)

509. MNXR20794_i
   H2O + (2S,4S)-2-methyl-2,4-dihydroxydihydrofuran-3-one ⇌ (2S,4S)-2-methyl-2,3,3,4-tetrahydroxytetrahydrofuran  (intracellular)

510. MNXR62621_i
   H(+) + Fe(2+) + hydrogen peroxide ⇌ Fe(3+) + H2O + hydroxyl  (intracellular)

511. MNXR62371_i
   H(+) + 8-oxo-GTP ⇌ GTP + hydroxyl  (intracellular)

512. MNXR62372_i
   H(+) + 8-oxo-dGTP ⇌ dGTP(3-) + hydroxyl  (intracellular)

513. MNXR22215_i
   2 Fe(2+) + 2 dioxygen ⇌ 2 Fe(3+) + 2 superoxide  (intracellular)

514. superoxide:superoxide oxidoreductase (MNXR4893_i), EC 1.15.1.1
   2 H(+) + 2 superoxide ⇌ hydrogen peroxide + dioxygen  (intracellular)
   Genes: MetaCyc_GI07_768_MONOMER

515. MNXR63160_i, EC 3.4.11.2
   H2O + 4-hydroxy-2-nonenal-[Cys-Gly] conjugate ⇌ glycine + 4-hydroxy-2-nonenal-[L-Cys] conjugate  (intracellular)
   Genes: MetaCyc_GI07_1365_MONOMER

516. MNXR36124_i, EC 3.4.11.2
   S-alkyl-L-cysteine + glycine ⇌ a [Cys-Gly]-S-conjugate + H2O  (intracellular)
   Genes: MetaCyc_GI07_1365_MONOMER

517. MNXR62124_i
   (S)-4,5-dihydroxypentane-2,3-dione ⇌ (2R,4S)-2-methyl-2,4-dihydroxydihydrofuran-3-one  (intracellular)

518. MNXR62125_i
   H2O + (2R,4S)-2-methyl-2,4-dihydroxydihydrofuran-3-one ⇌ (2R,4S)-2-methyltetrahydrofuran-2,3,3,4-tetrol  (intracellular)

519. fluoroacetaldehyde:L-threonine aldehydetransferase (MNXR8202_i), EC 2.2.1.8
   4-fluoro-L-threonine zwitterion + acetaldehyde ⇌ L-threonine zwitterion + fluoroacetaldehyde  (intracellular)

520. MNXR61653_i, EC 3.1.26.11
   H2O + a tRNA precursor ⇌ mature tRNA + a single-stranded oligoribonucleotide  (intracellular)
   Genes: MetaCyc_GI07_689_MONOMER

521. MNXR52112_i, EC 1.3.5.4
   succinate(2-) + a menaquinone ⇌ a menaquinol + fumarate(2-)  (intracellular)

522. MNXR63934_i, EC 1.3.5.3
   protoporphyrinogen(2-) + 3 a menaquinone ⇌ 3 a menaquinol + Protoporphyrin  (intracellular)

523. MNXR24228_i, EC 3.5.1.28
   GlcNAc-1,6-anhMurNAc-L-Ala-γ-D-Glu-DAP-D-Ala + H2O ⇌ N-acetyl-β-D-glucosamine(anhydrous)-N-acetylmuramate + L-alanyl-gamma-D-glutamyl-meso-diaminopimelate-D-alanine  (intracellular)
   Genes: MetaCyc_GI07_1842_MONOMER

524. MNXR63890_i, EC 3.2.1.52
   N-acetyl-beta-D-glucosamine + 1,6-anhydro-N-acetyl-beta-muramate ⇌ N-acetyl-β-D-glucosamine(anhydrous)-N-acetylmuramate + H2O  (intracellular)
   Genes: MetaCyc_GI07_95_MONOMER

525. MNXR20037_i, EC 5.3.3.14
   a cis-Δ3-decenoyl-[acp] ⇌ a trans-Δ2-decenoyl-[acp]  (intracellular)

526. MNXR64194_i, EC 2.4.1.52
   a prenyl-P-P-GlcNAc-ManNAc-P-Gro-(P-Gro)m-(Glc)n + UDP ⇌ a prenyl-P-P-GlcNAc-ManNAc-P-Gro-(P-Gro)n + UDP-D-glucose(2-)  (intracellular)

527. MNXR24798_i, EC 2.7.8.12
   a prenyl-P-P-GlcNAc-ManNAc-P-Gro-(P-Gro)n + CDP-glycerol(2-) ⇌ a prenyl-P-P-GlcNAc-ManNAc-P-Gro-(P-Gro)n + CMP  (intracellular)

528. MNXR64193_i, EC 2.7.8.-
   H(+) + 6-O-(1-glycerylphosphonato)-N-acetyl-beta-D-mannosaminyl-(1->4)-N-acetyl-beta-D-glucosaminyl undecaprenyl diphosphate + CMP ⇌ N-acetyl-beta-D-mannosaminyl-(1->4)-N-acetyl-D-glucosaminyl undecaprenyl diphosphate + CDP-glycerol(2-)  (intracellular)

529. MNXR20567_i, EC 2.7.1.59
   H(+) + N-acetyl-D-glucosamine 6-phosphate + ADP ⇌ N-acetyl-beta-D-glucosamine + ATP  (intracellular)
   Genes: MetaCyc_GI07_683_MONOMER

530. MNXR61732_i, EC 3.2.1.96
   H2O + a glycopeptide-D-mannosyl-N4-(N-acetyl-D-glucosaminyl)2-asparagine ⇌ a glycopeptide-D-mannosyl-N4-N-acetyl-D-glucosamine + N-acetyl-D-glucosamine-asparagine  (intracellular)
   Genes: MetaCyc_GI07_529_MONOMER or MetaCyc_GI07_1205_MONOMER

531. MNXR48354_i, EC 5.4.99.12
   a tRNA pseudouridine38-40 ⇌ a tRNA uridine38-40  (intracellular)
   Genes: MetaCyc_GI07_990_MONOMER or MetaCyc_GI07_1498_MONOMER

532. MNXR55552_i, EC 2.7.6.5
   H(+) + guanosine 3',5'-bis(diphosphate) + AMP ⇌ ATP + GDP(2-)  (intracellular)
   Genes: MetaCyc_GI07_1112_MONOMER

533. MNXR63988_i, EC 1.17.4.-
   H2O + dGDP + an oxidized NrdH glutaredoxin-like protein ⇌ GDP(2-) + a reduced NrdH glutaredoxin-like protein  (intracellular)

534. MNXR63987_i, EC 1.17.4.-
   H2O + dADP + an oxidized NrdH glutaredoxin-like protein ⇌ ADP + a reduced NrdH glutaredoxin-like protein  (intracellular)

535. MNXR62119_i, EC 1.17.4.-
   CDP + an oxidized NrdH glutaredoxin-like protein ⇌ H2O + dCDP + a reduced NrdH glutaredoxin-like protein  (intracellular)

536. MNXR63986_i, EC 1.17.4.-
   UDP + a reduced NrdH glutaredoxin-like protein ⇌ H2O + dUDP + an oxidized NrdH glutaredoxin-like protein  (intracellular)

537. MNXR61867_i, EC 2.7.1.55
   H(+) + D-allose-6-phosphate + ADP ⇌ ATP + beta-D-allose  (intracellular)
   Genes: MetaCyc_GI07_683_MONOMER

538. MNXR63873_i, EC 2.7.7.-
   single-stranded DNA ⇌ a short RNA Segment  (intracellular)
   Genes: MetaCyc_GI07_11_MONOMER or MetaCyc_GI07_1085_MONOMER

539. MNXR62226_i, EC 4.1.2.25
   glycolaldehyde + 2-amino-6-(hydroxymethyl)-7,8-dihydropteridin-4-ol ⇌ 7,8-dihydromonapterin  (intracellular)
   Genes: MetaCyc_GI07_333_MONOMER

540. beta-Lactamhydrolase (MNXR37040_i), EC 3.5.2.6
   beta-lactam + H2O ⇌ a substituted β-amino acid  (intracellular)
   Genes: MetaCyc_GI07_811_MONOMER

541. MNXR61793_i, EC 3.4.22.40
   H2O + bleomycin ⇌ a deamido-bleomycin  (intracellular)
   Genes: MetaCyc_GI07_321_MONOMER

542. BIOMASS_REACTION
   glycine + L-tyrosine zwitterion + L-aspartate(1-) + L-lysinium(1+) + L-threonine zwitterion + L-isoleucine zwitterion + L-leucine zwitterion + L-valine zwitterion + L-argininium(1+) + L-asparagine zwitterion + glutamate(1-) + L-glutamine zwitterion + L-proline + L-histidine zwitterion + L-alanine zwitterion + L-serine + L-cysteine zwitterion + L-methionine zwitterion + L-phenylalanine + L-tryptophan zwitterion + AMP + GMP(3-) + CMP + UMP(2-) + dAMP + dGMP(2-) + dCMP(2-) + dTMP + glycogen + ATP → ADP + phosphate + biomass  (biomass)

543. MNXR19827_i, EC 3.4.11.-, 3.4.11.2, 3.4.21.-
   polypeptide ⇌ 2 polypeptide  (intracellular)
   Genes: MetaCyc_GI07_659_MONOMER or MetaCyc_GI07_1365_MONOMER

544. Phosphoprotein phosphohydrolase (MNXR59120_i), EC 3.1.3.16
   H2O + a phosphoprotein ⇌ protein polypeptide chain + phosphate  (intracellular)
   Genes: MetaCyc_GI07_1630_MONOMER

545. ATP:protein phosphotransferase (MNXR59119_i), EC 2.7.1.13, 2.7.11.1, 2.7.11.10, 2.7.11.11, 2.7.11.12, 2.7.11.13, 2.7.11.17, 2.7.11.21, 2.7.11.22, 2.7.11.24, 2.7.11.25, 2.7.11.30, 2.7.11.8, 2.7.11.9, 2.7.12.1, 2.7.12.2
   ATP + protein polypeptide chain ⇌ a phosphoprotein + ADP  (intracellular)
   Genes: MetaCyc_GI07_841_MONOMER

546. MNXR63848_i, EC 3.2.1.26
   H2O + beta-D-fructofuranoside ⇌ beta-D-fructofuranose + beta-D-fructofuranoside  (intracellular)
   Genes: MetaCyc_GI07_1622_MONOMER